Methane metabolism in Bacillus sp. X1(2014)
Subsystem of KBase model GCF_000747345.1, a genome-scale metabolic model of Bacillus sp. X1(2014). It holds 4 reactions and 4 genes.
The model file names no subsystems; reactions are grouped by the subsystem or pathway that their identifiers have in BiGG, VMH, KEGG or MetaCyc, so a group may be only a fragment of its pathway.

- D-arabino-6-Phospho-hex-3-ulose <=> D-fructose-6-phosphate in the cytosol. D-arabino-hex-3-ulose-6-phosphate isomerase (EC 5.3.1.27), encoded by HW35_RS07905.
- ATP + D-fructose-6-phosphate <=> ADP + H+ + D-fructose-1,6-bisphosphate in the cytosol. ATP:D-fructose-6-phosphate 1-phosphotransferase (EC 2.7.1.11), encoded by HW35_RS05410.
- H2O + D-fructose-1,6-bisphosphate => Phosphate + D-fructose-6-phosphate in the cytosol. D-Fructose-1,6-bisphosphate 1-phosphohydrolase (EC 3.1.3.11), encoded by HW35_RS08710.
- D-fructose-1,6-bisphosphate <=> Glycerone-phosphate + Glyceraldehyde3-phosphate in the cytosol. D-fructose-1,6-bisphosphate D-glyceraldehyde-3-phosphate-lyase (glycerone-phosphate-forming) (EC 4.1.2.13), encoded by HW35_RS08725.

Genes: HW35_RS05410, HW35_RS08710, HW35_RS08725, HW35_RS07905